Cardiolipin Biosynthesis CL(18:1(9Z)/16:0/20:5(5Z,8Z,11Z,14Z,17Z)/18:0) (SMP0214177)

Organism: Homo sapiens
Category: Metabolic

Description:
Cardiolipin (CL) is an important component of the inner mitochondrial membrane where it constitutes about 20% of the total lipid composition. It is essential for the optimal function of numerous enzymes that are involved in mitochondrial energy metabolism (Wikipedia). Cardiolipin biosynthesis occurs mainly in the mitochondria, but there also exists an alternative synthesis route for CDP-diacylglycerol that takes place in the endoplasmic reticulum. This second route may supplement this pathway. All membrane-localized enzymes are coloured dark green in the image. First, dihydroxyacetone phosphate (or glycerone phosphate) from glycolysis is used by the cytosolic enzyme glycerol-3-phosphate dehydrogenase [NAD(+)] to synthesize sn-glycerol 3-phosphate. Second, the mitochondrial outer membrane enzyme glycerol-3-phosphate acyltransferase esterifies an acyl-group to the sn-1 position of sn-glycerol 3-phosphate to form 1-acyl-sn-glycerol 3-phosphate (lysophosphatidic acid or LPA). Third, the enzyme 1-acyl-sn-glycerol-3-phosphate acyltransferase converts LPA into phosphatidic acid (PA or 1,2-diacyl-sn-glycerol 3-phosphate) by esterifying an acyl-group to the sn-2 position of the glycerol backbone. PA is then transferred to the inner mitochondrial membrane to continue cardiolipin synthesis. Fourth, magnesium-dependent phosphatidate cytidylyltransferase catalyzes the conversion of PA into CDP-diacylglycerol. Fifth, CDP-diacylglycerol--glycerol-3-phosphate 3-phosphatidyltransferase synthesizes phosphatidylglycerophosphate (PGP). Sixth, phosphatidylglycerophosphatase and protein-tyrosine phosphatase dephosphorylates PGP to form phosphatidylglycerol (PG). Last, cardiolipin synthase catalyzes the synthesis of cardiolipin by transferring a phosphatidyl group from a second CDP-diacylglycerol to PG. It requires a divalent metal cation cofactor.

Reactions among these elements:
1. Cytidine triphosphate + PA(18:1(9Z)/16:0) => Pyrophosphate + CDP-DG(18:1(9Z)/16:0); catalyst: Phosphatidate cytidylyltransferase 2 (CDS2)
2. Dihydroxyacetone phosphate + NADH => Glycerol 3-phosphate + NAD; catalyst: Glycerol-3-phosphate dehydrogenase [NAD(+)], cytoplasmic (GPD1)
3. CDP-DG(18:1(9Z)/16:0) + Glycerol 3-phosphate => PGP(18:1(9Z)/16:0) + Cytidine monophosphate; catalyst: CDP-diacylglycerol--glycerol-3-phosphate 3-phosphatidyltransferase, mitochondrial (PGS1)
4. Oleoyl-CoA + Glycerol 3-phosphate => Coenzyme A + LysoPA(18:1(9Z)/0:0); catalyst: Glycerol-3-phosphate acyltransferase (GPAM), glycerol-3-phosphate acyltransferase

Proteins:
Glycerol-3-phosphate dehydrogenase [NAD(+)], cytoplasmic (GPD1, P21695); 1-Acyl-sn-glycerol-3-phosphate acyltransferase epsilon (AGPAT5, Q9NUQ2); Phosphatidate cytidylyltransferase 2 (CDS2, O95674); CDP-diacylglycerol--glycerol-3-phosphate 3-phosphatidyltransferase, mitochondrial (PGS1, Q32NB8); Phosphatidylglycerophosphatase and protein-tyrosine phosphatase 1 (PTPMT1, Q8WUK0); Cardiolipin synthase (CRLS1, Q9UJA2); Glycerol-3-phosphate acyltransferase

Genes in the diagram:
GPAM

Metabolites:
CDP-DG(18:1(9Z)/16:0); Coenzyme A; Cytidine monophosphate; Cytidine triphosphate; Dihydroxyacetone phosphate; Glycerol 3-phosphate; Hydrogen Ion; LysoPA(18:1(9Z)/0:0); NAD; NADH; Oleoyl-CoA; PA(18:1(9Z)/16:0); PG(16:0/16:0); PGP(18:1(9Z)/16:0); Phosphate; Pyrophosphate; Water

References:
PMID 16678169, PMID 21173190, PMID 22409430, PMID 16460752, PMID 24549054, PMID 7772607, PMID 14702039, PMID 17974005